A KEGG organism pathway
Organism: Coxiella burnetii Dugway 5J108-111 (Prokaryotes > Bacteria > other Gammaproteobacteria > Coxiella)
Genes are placed on KEGG's reference pathway by orthology. The organism may not use every step.

[Reaction sequence 1]
(1) UDP-glucose => UDP-glucuronate. UDP-glucose + H2O + 2 NAD+ <=> UDP-glucuronate + 2 NADH + 2 H+ (R00286, EC 1.1.1.22). Catalysed by UDPglucose 6-dehydrogenase: CBUD_0693, ugd (CBUD_0911).
(2) UDP-glucuronate <=> UDP-D-galacturonate (R01385, EC 5.1.3.6). Catalysed by UDP-glucuronate 4-epimerase: CBUD_0909.

[Further reactions]
* D-Glucuronate <=> L-Gulonate. L-Gulonate + NADP+ <=> D-Glucuronate + NADPH + H+ (R01481, EC 1.1.1.2). Catalysed by alcohol dehydrogenase (NADP+): CBUD_1937.

The pathway described above: Ascorbate and aldarate metabolism - Coxiella burnetii Dugway 5J108-111
KEGG pathway cbd00053
Class: Metabolism > Carbohydrate metabolism

[Modules complete in this genome]
* UDP-GlcA/GalA biosynthesis, UDP-Glc => UDP-GlcA => UDP-GalA (M00999)
